cis-zeatin biosynthesis in an organism or community that the file does not name
Subsystem of metaCycRxns (SysBioChalmers/RAVEN), a genome-scale metabolic model of an organism or community that the file does not name. It holds 5 reactions.

- DMAPP + 16S -rRNA adenine => 2-methylthio-N-dimethylallyladenosine37 in tRNA + PPi. IPP transferase (EC 2.5.1.75), no gene assigned.
- 2-methylthio-N-dimethylallyladenosine37 in tRNA + A(H2) + O2 => an oxidized electron carrier + Cis-Prenyl-tRNAs + H2O. RXN-4544, no gene assigned.
- Cis-Prenyl-tRNAs => cis-Zeatin riboside monophosphate. RXN-4545, no gene assigned.
- cis-Zeatin riboside monophosphate + H2O => cis-Zeatin riboside + Phosphate. rxn07868, no gene assigned. PMID 15280363, 14726522.
- cis-Zeatin riboside + H2O => cis-Zeatin + D-Ribose. rxn07869, no gene assigned. PMID 15280363, 14726522.